KBase model GCF_000803645.1: Porphyrin and chlorophyll metabolism
Organism: Sphingopyxis fribergensis
27 reactions and 22 genes.
The model file names no subsystems; reactions are grouped by the subsystem or pathway that their identifiers have in BiGG, VMH, KEGG or MetaCyc, so a group may be only a fragment of its pathway.

- 4 H+ + UroporphyrinogenI <-> 4 CO2 + CoproporphyrinogenI in the cytosol. Uroporphyrinogen I carboxy-lyase (EC 4.1.1.37), encoded by SKP52_RS20550. KEGG R04972.
- ATP + H+ + Cob(I)yrinate diamide <-> Triphosphate + Adenosyl cobyrinate diamide in the cytosol. ATP:cob(I)yrinic acid-a,c-diamide Cobeta-adenosyltransferase (EC 2.5.1.17), encoded by SKP52_RS12635. KEGG R05220.
- ATP + H+ + Cobinamide <-> Triphosphate + Adenosyl cobinamide in the cytosol. ATP:cobinamide Cobeta-adenosyltransferase (EC 2.5.1.17), encoded by SKP52_RS12635. KEGG R07268.
- ATP + Adenosyl cobinamide <-> ADP + H+ + Adenosyl cobinamide phosphate in the cytosol. Adenosyl cobinamide kinase (EC 2.7.1.156), encoded by SKP52_RS23125. KEGG R05221.
- ATP + (R)-1-Aminopropan-2-yl phosphate + Adenosylcobyric acid <-> ADP + Phosphate + H+ + Adenosyl cobinamide phosphate in the cytosol. adenosylcobyric acid:(R)-1-aminopropan-2-yl phosphate ligase (EC 6.3.1.10), encoded by SKP52_RS23135. KEGG R06529.
- GTP + Adenosyl cobinamide phosphate <-> PPi + H+ + Adenosylcobinamide-GDP in the cytosol. Adenosyl cobinamide phosphate guanyltransferase (EC 2.7.7.62), encoded by SKP52_RS23125. KEGG R05222.
- alpha-Ribazole + Adenosylcobinamide-GDP <-> H+ + GMP + Calomide in the cytosol. Adenosylcobalamin 5'-phosphate synthase (EC 2.7.8.26), encoded by SKP52_RS23145. KEGG R05223.
- GTP + Adenosyl cobinamide <-> GDP + H+ + Adenosyl cobinamide phosphate in the cytosol. rxn04413 (EC 2.7.1.156), encoded by SKP52_RS23125. KEGG R06558.
- ATP + 1-Aminopropan-2-ol + Adenosylcobyric acid <-> ADP + Phosphate + H+ + Adenosyl cobinamide in the cytosol. adenosylcobyric acid:(R)-1-aminopropan-2-ol ligase (ADP-forming) (EC 6.3.1.10), encoded by SKP52_RS23135. KEGG R07302.
- 4 H2O + 4 ATP + 4 L-Glutamine + Adenosyl cobyrinate diamide <-> 4 ADP + 4 Phosphate + 4 L-Glutamate + 4 H+ + Adenosylcobyric acid in the cytosol. adenosylcobyric acid synthase (glutamine-hydrolysing) (EC 6.3.5.10), encoded by SKP52_RS23130. KEGG R05225.
- ATP + L-Glutamate + tRNA-Glu -> PPi + AMP + H+ + L-Glutamyl-tRNA-Glu in the cytosol. L-Glutamate:tRNA(Glu) ligase (AMP-forming) (EC 6.1.1.17, 6.1.1.24), encoded by SKP52_RS09100. KEGG R05578.
- 2 5-Aminolevulinate -> 2 H2O + H+ + Porphobilinogen in the cytosol. 5-aminolevulinate hydro-lyase (adding 5-aminolevulinate and cyclizing; porphobilinogen-forming) (EC 4.2.1.24), encoded by SKP52_RS18030. KEGG R00036.
- H2O + 4 Porphobilinogen -> 4 NH3 + Hydroxymethylbilane in the cytosol. porphobilinogen:(4-[2-carboxyethyl]-3-[carboxymethyl]pyrrol-2-yl)methyltransferase (hydrolysing) (EC 2.5.1.61, 4.3.1.8), encoded by SKP52_RS20385. KEGG R00084.
- Hydroxymethylbilane <-> H2O + UroporphyrinogenIII in the cytosol. Hydroxymethylbilane hydro-lyase(cyclizing) (EC 4.2.1.75), encoded by SKP52_RS20380. KEGG R03165.
- 4 H+ + UroporphyrinogenIII <-> 4 CO2 + CoproporphyrinogenIII in the cytosol. Uroporphyrinogen-III carboxy-lyase (EC 4.1.1.37), encoded by SKP52_RS20550. KEGG R03197.
- 2 S-Adenosyl-L-methionine + CoproporphyrinogenIII <-> 2 CO2 + 2 L-Methionine + ProtoporphyrinogenIX + 2 5'-Deoxyadenosine in the cytosol. coproporphyrinogen-III:S-adenosyl-L-methionine oxidoreductase(decarboxylating) (EC 1.3.98.3, 1.3.99.22), encoded by SKP52_RS05640. KEGG R06895.
- O2 + 2 H+ + CoproporphyrinogenIII <-> 2 H2O + 2 CO2 + ProtoporphyrinogenIX in the cytosol. Coproporphyrinogen:oxygen oxidoreductase(decarboxylating) (EC 1.3.3.3), encoded by SKP52_RS07615. KEGG R03220.
- 3 O2 + 2 ProtoporphyrinogenIX -> 6 H2O + 2 Protoporphyrin in the cytosol. Protoporphyrinogen-IX:oxygen oxidoreductase (EC 1.3.3.4), no gene assigned. KEGG R03222.
- Protoporphyrin + Fe2+ <-> Heme + 2 H+ in the cytosol. protoheme ferro-lyase (protoporphyrin-forming) (EC 4.99.1.1), encoded by SKP52_RS00480. KEGG R00310.
- H2O + Heme + Farnesyldiphosphate <-> PPi + H+ + hemeO in the cytosol. protoheme IX farnesyltransferase (EC 2.5.1.-), encoded by SKP52_RS06595. KEGG R07411.
- H+ + L-Threonine phosphate -> CO2 + (R)-1-Aminopropan-2-yl phosphate in the cytosol. L-threonine-O-3-phosphate carboxy-lyase (EC 4.1.1.81), encoded by SKP52_RS23140. KEGG R06530.
- H2O + ATP + Co2+ + Hydrogenobyrinate diamide <-> ADP + Phosphate + 2 H+ + Cob(II)yrinate diamide in the cytosol. hydrogenobyrinic-acid-a,c-diamide:cobalt cobalt-ligase (ADP-forming) (EC 6.6.1.2), encoded by SKP52_RS04805 or (SKP52_RS04795 and SKP52_RS24525). KEGG R05227.
- Nicotinate ribonucleotide + Dimethylbenzimidazole <-> H+ + Niacin + alpha-Ribazole 5'-phosphate in the cytosol. Nicotinate-nucleotide:dimethylbenzimidazole phospho-D-ribosyltransferase (EC 2.4.2.21), encoded by SKP52_RS23155. KEGG R04148.
- H2O + alpha-Ribazole 5'-phosphate -> Phosphate + alpha-Ribazole in the cytosol. alpha-ribazole 5-phosphate phosphatase (EC 3.1.3.73), encoded by SKP52_RS23150. KEGG R04594.
- 2 H+ + Siroheme <-> Sirohydrochlorin + Fe2+ in the cytosol. S-Adenosyl-L-methionine:uroporphyrin-III C-methyltransferase (EC 4.99.1.4), encoded by SKP52_RS16555. KEGG R02864.
- O2 + 4 H+ + 4 Fe2+ <-> 2 H2O + 4 fe3 in the cytosol. Fe(II):oxygen oxidoreductase (EC 1.16.3.1), encoded by SKP52_RS18745. KEGG R00078.
- NAD + Precorrin 2 -> NADH + 2 H+ + Sirohydrochlorin in the cytosol. S-Adenosyl-L-methionine:uroporphyrin-III C-methyltransferase (EC 1.3.1.76), no gene assigned. KEGG R03947.

Genes: SKP52_RS20550, SKP52_RS23135, SKP52_RS20385, SKP52_RS20380, SKP52_RS12635, SKP52_RS09100, SKP52_RS18030, SKP52_RS23140, SKP52_RS23125, SKP52_RS23130, SKP52_RS05640, SKP52_RS06595, SKP52_RS04805, SKP52_RS04795, SKP52_RS24525, SKP52_RS23150, SKP52_RS07615, SKP52_RS23145, SKP52_RS18745, SKP52_RS23155, SKP52_RS16555, SKP52_RS00480